Cardiolipin Biosynthesis CL(i-13:0/i-21:0/23:0/i-24:0) (PW558144)

Organism: Mus musculus
Category: Metabolic
Propagated by homology from PW507968

Reactions among these elements:
1. Dihydroxyacetone phosphate + NADH => Glycerol 3-phosphate + NAD; catalyst: Glycerol-3-phosphate dehydrogenase [NAD(+)], cytoplasmic (Gpd1)
2. Isotridecanoyl-CoA + Glycerol 3-phosphate => Coenzyme A + LysoPA(i-13:0/0:0); catalyst: Glycerol-3-phosphate acyltransferase
3. LysoPA(i-13:0/0:0) + Isoheneicosanoyl-CoA => PA(i-13:0/i-21:0) + Coenzyme A; catalyst: 1-Acyl-sn-glycerol-3-phosphate acyltransferase epsilon
4. Cytidine triphosphate + PA(i-13:0/i-21:0) => Pyrophosphate + CDP-DG(i-13:0/i-21:0); catalyst: Phosphatidate cytidylyltransferase 2
5. CDP-DG(i-13:0/i-21:0) + Glycerol 3-phosphate => PGP(i-13:0/i-21:0) + Cytidine monophosphate; catalyst: CDP-diacylglycerol--glycerol-3-phosphate 3-phosphatidyltransferase, mitochondrial

Proteins:
Glycerol-3-phosphate dehydrogenase [NAD(+)], cytoplasmic (Gpd1, P13707); Glycerol-3-phosphate dehydrogenase [NAD(+)], cytoplasmic (Gpd1, Q5DTS5); 1-Acyl-sn-glycerol-3-phosphate acyltransferase epsilon (Agpat5, Q9D1E8); 1-acyl-sn-glycerol-3-phosphate acyltransferase epsilon (Agpat5, Q8CGN6); Phosphatidate cytidylyltransferase 2 (Cds2, Q99L43); Phosphatidate cytidylyltransferase 2 (Cds2, Q6NSU1); CDP-diacylglycerol--glycerol-3-phosphate 3-phosphatidyltransferase, mitochondrial (Pgs1, Q8BHF7); CDP-diacylglycerol--glycerol-3-phosphate 3-phosphatidyltransferase, mitochondrial (Pgs1, Q8R4R7); Phosphatidylglycerophosphatase and protein-tyrosine phosphatase 1 (Ptpmt1, Q66GT5); Phosphatidylglycerophosphatase and protein-tyrosine phosphatase 1 (Ptpmt1, Q9D622); Glycerol-3-phosphate acyltransferase; Cardiolipin synthase

Genes in the diagram:
Gpam, Crls1

Metabolites:
CDP-DG(i-13:0/i-21:0); Coenzyme A; Cytidine monophosphate; Cytidine triphosphate; Dihydroxyacetone phosphate; Glycerol 3-phosphate; Hydrogen Ion; Isoheneicosanoyl-CoA; Isotridecanoyl-CoA; LysoPA(i-13:0/0:0); NAD; NADH; PA(i-13:0/i-21:0); PG(16:0/16:0); PGP(i-13:0/i-21:0); Phosphate; Pyrophosphate; Water

Summary:
Cardiolipin (CL) is an important component of the inner mitochondrial membrane where it constitutes about 20% of the total lipid composition. It is essential for the optimal function of numerous enzymes that are involved in mitochondrial energy metabolism (Wikipedia). Cardiolipin biosynthesis occurs mainly in the mitochondria, but there also exists an alternative synthesis route for CDP-diacylglycerol that takes place in the endoplasmic reticulum. This second route may supplement this pathway. All membrane-localized enzymes are coloured dark green in the image. First, dihydroxyacetone phosphate (or glycerone phosphate) from glycolysis is used by the cytosolic enzyme glycerol-3-phosphate dehydrogenase [NAD(+)] to synthesize sn-glycerol 3-phosphate. Second, the mitochondrial outer membrane enzyme glycerol-3-phosphate acyltransferase esterifies an acyl-group to the sn-1 position of sn-glycerol 3-phosphate to form 1-acyl-sn-glycerol 3-phosphate (lysophosphatidic acid or LPA). Third, the enzyme 1-acyl-sn-glycerol-3-phosphate acyltransferase converts LPA into phosphatidic acid (PA or 1,2-diacyl-sn-glycerol 3-phosphate) by esterifying an acyl-group to the sn-2 position of the glycerol backbone. PA is then transferred to the inner mitochondrial membrane to continue cardiolipin synthesis. Fourth, magnesium-dependent phosphatidate cytidylyltransferase catalyzes the conversion of PA into CDP-diacylglycerol. Fifth, CDP-diacylglycerol--glycerol-3-phosphate 3-phosphatidyltransferase synthesizes phosphatidylglycerophosphate (PGP). Sixth, phosphatidylglycerophosphatase and protein-tyrosine phosphatase dephosphorylates PGP to form phosphatidylglycerol (PG). Last, cardiolipin synthase catalyzes the synthesis of cardiolipin by transferring a phosphatidyl group from a second CDP-diacylglycerol to PG. It requires a divalent metal cation cofactor.